A KEGG organism pathway
Organism: Erwinia pyrifoliae Ep1/96 (Prokaryotes > Bacteria > Enterobacteria > Erwinia) (part 2 of 3)
The steps and any description are KEGG's general ones. This genome's genes are matched to them by orthology.

## Reaction sequence 14
Step 3: Kanosamine 6-phosphate <=> Kanosamine. Kanosamine 6-phosphate + H2O <=> Kanosamine + Orthophosphate (R10547, EC 3.1.3.92). Catalysed by kanosamine-6-phosphate phosphatase: EpC_29570.

## Reaction sequence 15
Step 1: L-Serine <=> O-Acetyl-L-serine. L-Serine + Acetyl-CoA <=> O-Acetyl-L-serine + CoA (R00586, EC 2.3.1.30). Catalysed by serine O-acetyltransferase: cysE (EpC_01030).
Step 2: O-Acetyl-L-serine + Hydrogen sulfide <=> L-Cysteine. O-Acetyl-L-serine + Hydrogen sulfide <=> L-Cysteine + Acetate (R00897, EC 2.5.1.47). Catalysed by cysteine synthase: cysK (EpC_11450).

## Reaction sequence 16 (genes listed for only part of it)
Step 1: Dimethylallyl diphosphate + Isopentenyl diphosphate <=> Geranyl diphosphate. Dimethylallyl diphosphate + Isopentenyl diphosphate <=> Diphosphate + Geranyl diphosphate (R01658, EC 2.5.1.1). Catalysed by farnesyl diphosphate synthase: ispA (EpC_26410).
Step 2: Geranyl diphosphate + Isopentenyl diphosphate <=> trans,trans-Farnesyl diphosphate. Geranyl diphosphate + Isopentenyl diphosphate <=> Diphosphate + trans,trans-Farnesyl diphosphate (R02003, EC 2.5.1.10). Catalysed by farnesyl diphosphate synthase: ispA.
Step 3: trans,trans-Farnesyl diphosphate + Isopentenyl diphosphate <=> Geranylgeranyl diphosphate. Reaction R02061. No gene is listed for this step.

## Reaction sequence 17 (genes listed for only part of it)
Step 1: L-Aspartate <=> 4-Phospho-L-aspartate. Reaction R00480 (lysC, thrA, metL), as in step 1 of reaction sequence 10.
Step 2: 4-Phospho-L-aspartate <=> L-Aspartate 4-semialdehyde. Reaction R02291 (asd), as in step 2 of reaction sequence 10.
Step 3: L-Aspartate 4-semialdehyde <=> (2S,4S)-4-Hydroxy-2,3,4,5-tetrahydrodipicolinate. L-Aspartate 4-semialdehyde + Pyruvate <=> (2S,4S)-4-Hydroxy-2,3,4,5-tetrahydrodipicolinate + H2O (R10147, EC 4.3.3.7). Catalysed by 4-hydroxy-tetrahydrodipicolinate synthase: EpC_04040, dapA (EpC_10970).
Step 4: (2S,4S)-4-Hydroxy-2,3,4,5-tetrahydrodipicolinate <=> 2,3,4,5-Tetrahydrodipicolinate. 2,3,4,5-Tetrahydrodipicolinate + NAD+ + H2O <=> (2S,4S)-4-Hydroxy-2,3,4,5-tetrahydrodipicolinate + NADH + H+ (R04198, EC 1.17.1.8). Catalysed by 4-hydroxy-tetrahydrodipicolinate reductase: dapB (EpC_07040). Alternatively: 2,3,4,5-Tetrahydrodipicolinate + NADP+ + H2O <=> (2S,4S)-4-Hydroxy-2,3,4,5-tetrahydrodipicolinate + NADPH + H+ (R04199, EC 1.17.1.8). Catalysed by 4-hydroxy-tetrahydrodipicolinate reductase: dapB.
Step 5: 2,3,4,5-Tetrahydrodipicolinate <=> LL-2,6-Diaminoheptanedioate. Reaction R07613. No gene is listed for this step.
Step 6: LL-2,6-Diaminoheptanedioate <=> meso-2,6-Diaminoheptanedioate (R02735, EC 5.1.1.7). Catalysed by diaminopimelate epimerase: dapF (EpC_02030).
Step 7: meso-2,6-Diaminoheptanedioate <=> L-Lysine. meso-2,6-Diaminoheptanedioate <=> L-Lysine + CO2 (R00451, EC 4.1.1.20). Catalysed by diaminopimelate decarboxylase: lysA (EpC_29210).

## Reaction sequence 18 (genes listed for only part of it)
Step 1: Ammonia <=> L-Glutamine. ATP + L-Glutamate + Ammonia <=> ADP + Orthophosphate + L-Glutamine (R00253, EC 6.3.1.2). Catalysed by glutamine synthetase: glnA (EpC_00310).
Step 2: L-Glutamine <=> Carbamoyl phosphate. 2 ATP + L-Glutamine + HCO3- + H2O <=> 2 ADP + Orthophosphate + L-Glutamate + Carbamoyl phosphate (R00575, EC 6.3.5.5). Catalysed by carbamoyl-phosphate synthase large subunit: carB (EpC_07060); carbamoyl-phosphate synthase small subunit: carA (EpC_07050).
Step 3: Carbamoyl phosphate <=> L-Citrulline. Carbamoyl phosphate + L-Ornithine <=> Orthophosphate + L-Citrulline (R01398, EC 2.1.3.3). Catalysed by ornithine carbamoyltransferase: argI (EpC_03790).
Step 4: L-Citrulline <=> N-(L-Arginino)succinate. ATP + L-Citrulline + L-Aspartate <=> AMP + Diphosphate + N-(L-Arginino)succinate (R01954, EC 6.3.4.5). Catalysed by argininosuccinate synthase: argG (EpC_01580).
Step 5: N-(L-Arginino)succinate <=> L-Arginine. N-(L-Arginino)succinate <=> Fumarate + L-Arginine (R01086, EC 4.3.2.1). Catalysed by argininosuccinate lyase: argH (EpC_01590).
Step 6: L-Arginine <=> CO2 + Ammonia. Reaction R13308. No gene is listed for this step.

## Reaction sequence 19 (genes listed for only part of it)
Step 1: Acetyl-CoA + Oxaloacetate <=> Citrate. Citrate + CoA <=> Acetyl-CoA + H2O + Oxaloacetate (R00351, EC 2.3.3.1). Catalysed by citrate synthase: gltA (EpC_24430).
Step 2: Citrate <=> cis-Aconitate. Citrate <=> cis-Aconitate + H2O (R01325, EC 4.2.1.3). Catalysed by aconitate hydratase: acnA (EpC_16840); aconitate hydratase 2 / 2-methylisocitrate dehydratase: acnB (EpC_08180).
Step 3: cis-Aconitate <=> Isocitrate. Isocitrate <=> cis-Aconitate + H2O (R01900, EC 4.2.1.3). Catalysed by aconitate hydratase: acnA; aconitate hydratase 2 / 2-methylisocitrate dehydratase: acnB.
Step 4: Isocitrate <=> Glyoxylate. Reaction R00479. No gene is listed for this step.
Step 5: Acetyl-CoA + Glyoxylate => (S)-Malate. Reaction R00472 or R00473 then R10612. No gene is listed for this step.
Step 6: (S)-Malate <=> Oxaloacetate. (S)-Malate + NAD+ <=> Oxaloacetate + NADH + H+ (R00342, EC 1.1.1.37). Catalysed by malate dehydrogenase: mdh (EpC_03060).

## Reaction sequence 20 (genes listed for only part of it)
Step 1: D-Glucose 1-phosphate <=> ADP-glucose. ATP + D-Glucose 1-phosphate <=> Diphosphate + ADP-glucose (R00948, EC 2.7.7.27). Catalysed by glucose-1-phosphate adenylyltransferase: glgC (EpC_34580).
Step 2: ADP-glucose <=> Amylose. ADP-glucose + Amylose <=> ADP + Amylose (R02421, EC 2.4.1.21). Catalysed by starch synthase: glgA (EpC_34570).
Step 3: Amylose <=> Starch (R02110, EC 2.4.1.18). Catalysed by 1,4-alpha-glucan branching enzyme: glgB (EpC_34600).
Step 4: Starch <=> Maltodextrin. Reaction R11261. No gene is listed for this step.
Step 5: Maltodextrin <=> 1-alpha-D-[(1->4)-alpha-D-Glucosyl](n-1)-alpha-D-glucopyranoside. Reaction R01824. No gene is listed for this step.
Step 6: 1-alpha-D-[(1->4)-alpha-D-Glucosyl](n-1)-alpha-D-glucopyranoside <=> alpha,alpha-Trehalose. Reaction R11256. No gene is listed for this step.

## Reaction sequence 21 (genes listed for only part of it)
Step 1: D-Glucose 1-phosphate <=> dTDP-glucose. dTTP + D-Glucose 1-phosphate <=> Diphosphate + dTDP-glucose (R02328, EC 2.7.7.24). Catalysed by glucose-1-phosphate thymidylyltransferase: rmlA (EpC_01900), rffH (EpC_14000).
Step 2: dTDP-glucose <=> dTDP-4-oxo-6-deoxy-D-glucose. dTDP-glucose <=> dTDP-4-oxo-6-deoxy-D-glucose + H2O (R06513, EC 4.2.1.46). Catalysed by dTDP-glucose 4,6-dehydratase: rmlB (EpC_01890), rffG (EpC_13990).
Step 3: dTDP-4-oxo-6-deoxy-D-glucose <=> dTDP-4-dehydro-beta-L-rhamnose. Reaction R06514. No gene is listed for this step.
Step 4: dTDP-4-dehydro-beta-L-rhamnose <=> dTDP-L-rhamnose. Reaction R02777. No gene is listed for this step.

## Further reactions
  3-Oxo-OPC8-CoA <=> OPC6-CoA. OPC6-CoA + Acetyl-CoA <=> CoA + 3-Oxo-OPC8-CoA (R07891, EC 2.3.1.16). Catalysed by acetyl-CoA acyltransferase: fadA (EpC_02320), fadI (EpC_12000).
  3-Oxo-OPC6-CoA <=> OPC4-CoA. OPC4-CoA + Acetyl-CoA <=> CoA + 3-Oxo-OPC6-CoA (R07895, EC 2.3.1.16). Catalysed by acetyl-CoA acyltransferase: fadA, fadI.
  3-Oxo-OPC4-CoA <=> (+)-7-Isojasmonic acid CoA. (+)-7-Isojasmonic acid CoA + Acetyl-CoA <=> CoA + 3-Oxo-OPC4-CoA (R07899, EC 2.3.1.16). Catalysed by acetyl-CoA acyltransferase: fadA, fadI.
  Acetyl-CoA <=> Acetoacetyl-CoA. 2 Acetyl-CoA <=> CoA + Acetoacetyl-CoA (R00238, EC 2.3.1.16, 2.3.1.9). Catalysed by acetyl-CoA C-acetyltransferase: EpC_08010; acetyl-CoA acyltransferase: fadA, fadI.
  trans-Anhydromevalonate 5-phosphate <=> Isopentenyl phosphate. trans-Anhydromevalonate 5-phosphate <=> Isopentenyl phosphate + CO2 (R12895, EC 4.1.1.126). Catalysed by flavin prenyltransferase: ubiX.
  2-Phosphoglycolate <=> Glycolate. 2-Phosphoglycolate + H2O <=> Glycolate + Orthophosphate (R01334, EC 3.1.3.18). Catalysed by phosphoglycolate phosphatase: EpC_04010, EpC_34100.
  Hydrogen peroxide <=> Oxygen. 2 Hydrogen peroxide <=> Oxygen + 2 H2O (R00009, EC 1.11.1.6). Catalysed by catalase: EpC_18200.
  Glycine <=> L-Serine. 5,10-Methylenetetrahydrofolate + Glycine + H2O <=> Tetrahydrofolate + L-Serine (R00945, EC 2.1.2.1). Catalysed by glycine hydroxymethyltransferase: glyA (EpC_10220).
  Hydroxypyruvate <=> D-Glycerate. D-Glycerate + NAD+ <=> Hydroxypyruvate + NADH + H+ (R01388, EC 1.1.1.81). Catalysed by glyoxylate/hydroxypyruvate/2-ketogluconate reductase: tkrA (EpC_36560); glyoxylate/hydroxypyruvate reductase: EpC_14640.
  Hydroxypyruvate <=> D-Glycerate. D-Glycerate + NADP+ <=> Hydroxypyruvate + NADPH + H+ (R01392, EC 1.1.1.79, 1.1.1.81). Catalysed by glyoxylate/hydroxypyruvate/2-ketogluconate reductase: tkrA; glyoxylate/hydroxypyruvate reductase: EpC_14640.
  Glycine <=> Ammonia. Glycine + Tetrahydrofolate + NAD+ <=> 5,10-Methylenetetrahydrofolate + Ammonia + CO2 + NADH + H+ (R01221, EC 1.4.1.27). Catalysed by glycine cleavage system P protein (glycine dehydrogenase): gcvP1 (EpC_29390); dihydrolipoyl dehydrogenase: lpdA (EpC_07930); glycine cleavage system T protein (aminomethyltransferase): gcvT (EpC_29410); glycine cleavage system H protein: gcvH (EpC_29400).
  Demethylmenaquinol <=> Menaquinol. Demethylmenaquinol + S-Adenosyl-L-methionine <=> Menaquinol + S-Adenosyl-L-homocysteine (R09736, EC 2.1.1.163). Catalysed by demethylmenaquinone methyltransferase / 2-methoxy-6-polyprenyl-1,4-benzoquinol methylase: ubiE.
  3,4-Dihydroxy-L-phenylalanine <=> 4,5-seco-Dopa. 3,4-Dihydroxy-L-phenylalanine + Oxygen <=> 4,5-seco-Dopa (R08836, EC 1.13.11.-). Catalysed by 4,5-DOPA dioxygenase extradiol: ygiD (EpC_04330).
  Anthraniloyl-CoA <=> 2-Methylquinolin-4-ol. Anthraniloyl-CoA + 2 Malonyl-CoA <=> 2-Methylquinolin-4-ol + 3 CO2 + 3 CoA (R12049, EC 2.3.1.-). Catalysed by acyl carrier protein: acpM (EpC_19790), acpP (EpC_21470).
  Indoleglycerol phosphate <=> Indole. Indoleglycerol phosphate <=> Indole + D-Glyceraldehyde 3-phosphate (R02340, EC 4.2.1.20). Catalysed by tryptophan synthase alpha chain: trpA; tryptophan synthase beta chain: trpB.
  L-Methionine <=> S-Adenosyl-L-methionine. Orthophosphate + Diphosphate + S-Adenosyl-L-methionine <=> ATP + L-Methionine + H2O (R00177, EC 2.5.1.6). Catalysed by S-adenosylmethionine synthetase: metK (EpC_29760).
  Prephenate <=> L-Arogenate. Oxaloacetate + L-Arogenate <=> L-Aspartate + Prephenate (R01731, EC 2.6.1.57). Catalysed by aromatic-amino-acid transaminase: tyrB.
  L-Arogenate <=> L-Phenylalanine. L-Arogenate <=> L-Phenylalanine + H2O + CO2 (R00691, EC 4.2.1.51, 4.2.1.91). Catalysed by cyclohexadienyl dehydratase: EpC_04440; chorismate mutase / prephenate dehydratase: pheA.
  L-Lysine <=> Cadaverine. L-Lysine <=> Cadaverine + CO2 (R00462, EC 4.1.1.18). Catalysed by lysine decarboxylase: EpC_08860; lysine decarboxylase: EpC_32410.
  Cadaverine => N-Hydroxycadaverine. Cadaverine + FADH2 + Oxygen <=> N-Hydroxycadaverine + FAD + H2O (R13598, EC 1.14.13.-). Catalysed by putrescine/cadaverine/1,3-diaminopropane N-hydroxylase: dfoA (EpC_32420).
  L-Glutamate + L-Cysteine => gamma-L-Glutamyl-L-cysteine. ATP + L-Glutamate + L-Cysteine <=> ADP + Orthophosphate + gamma-L-Glutamyl-L-cysteine (R00894, EC 6.3.2.2). Catalysed by glutamate---cysteine ligase: gshA (EpC_27880).
  trans,trans-Farnesyl diphosphate <=> di-trans,poly-cis-Undecaprenyl diphosphate. trans,trans-Farnesyl diphosphate + 8 Isopentenyl diphosphate <=> di-trans,poly-cis-Undecaprenyl diphosphate + 8 Diphosphate (R06447, EC 2.5.1.31). Catalysed by undecaprenyl diphosphate synthase: uppS (EpC_08740).
  trans,trans-Farnesyl diphosphate <=> all-trans-Octaprenyl diphosphate. trans,trans-Farnesyl diphosphate + 5 Isopentenyl diphosphate <=> all-trans-Octaprenyl diphosphate + 5 Diphosphate (R09248, EC 2.5.1.90). Catalysed by octaprenyl-diphosphate synthase: ispB (EpC_03450).
  Acyl-carrier protein + Malonyl-CoA <=> Malonyl-[acyl-carrier protein]. Malonyl-CoA + Acyl-carrier protein <=> CoA + Malonyl-[acyl-carrier protein] (R01626, EC 2.3.1.39). Catalysed by [acyl-carrier-protein] S-malonyltransferase: fabD (EpC_21490).
  Acetyl-CoA <=> Malonyl-CoA. ATP + Acetyl-CoA + HCO3- <=> ADP + Orthophosphate + Malonyl-CoA (R00742, EC 6.4.1.2). Catalysed by acetyl-CoA carboxylase, biotin carboxylase subunit: accC (EpC_02820); acetyl-CoA carboxylase carboxyl transferase subunit alpha: accA (EpC_08850); acetyl-CoA carboxylase carboxyl transferase subunit beta: accD (EpC_12280); acetyl-CoA carboxylase biotin carboxyl carrier protein: accB (EpC_02830).
  Acetate <=> Acetyl-CoA. ATP + Acetate + CoA <=> AMP + Diphosphate + Acetyl-CoA (R00235, EC 6.2.1.1). Catalysed by acetyl-CoA synthetase: acs (EpC_32730).
  Propanoyl-CoA + Acetyl-CoA <=> 2-Methylacetoacetyl-CoA. Propanoyl-CoA + Acetyl-CoA <=> CoA + 2-Methylacetoacetyl-CoA (R00927, EC 2.3.1.16). Catalysed by acetyl-CoA acyltransferase: fadA, fadI.
  cis-beta-D-Glucosyl-2-hydroxycinnamate <=> cis-2-Hydroxycinnamate. cis-beta-D-Glucosyl-2-hydroxycinnamate + H2O <=> cis-2-Hydroxycinnamate + D-Glucose (R04998, EC 3.2.1.21). Catalysed by beta-glucosidase: bglX (EpC_23740).
  Acetaldehyde <=> Acetate. Acetaldehyde + NADP+ + H2O <=> Acetate + NADPH + H+ (R00711, EC 1.2.1.-). Catalysed by aldehyde dehydrogenase: EpC_15180.
  Malonyl-CoA <=> Dodecanoyl-[acyl-carrier protein]. Malonyl-CoA + Acetyl-CoA <=> Dodecanoyl-[acyl-carrier protein] (R11671). Catalysed by 3-oxoacyl-[acyl-carrier protein] reductase: fabG (EpC_21480); [acyl-carrier-protein] S-malonyltransferase: fabD.
  L-Aspartate <=> Oxaloacetate. L-Aspartate + 2-Oxoglutarate <=> Oxaloacetate + L-Glutamate (R00355, EC 2.6.1.1). Catalysed by aspartate aminotransferase: aspC.
  Oxaloacetate <=> Phosphoenolpyruvate. ATP + Oxaloacetate <=> ADP + Phosphoenolpyruvate + CO2 (R00341, EC 4.1.1.49). Catalysed by phosphoenolpyruvate carboxykinase (ATP): pckA (EpC_34260).
  Pyruvate <=> Phosphoenolpyruvate. ATP + Pyruvate + H2O <=> AMP + Phosphoenolpyruvate + Orthophosphate (R00199, EC 2.7.9.2). Catalysed by pyruvate, water dikinase: ppsA (EpC_19120).
  Pyruvate <=> Phosphoenolpyruvate. ATP + Pyruvate <=> ADP + Phosphoenolpyruvate (R00200, EC 2.7.1.40). Catalysed by pyruvate kinase: pykA (EpC_15730), pykF (EpC_19010).
  Pyruvate <=> Acetyl-CoA. Pyruvate + CoA + NAD+ <=> Acetyl-CoA + CO2 + NADH + H+ (R00209, EC 1.2.1.104). Catalysed by pyruvate dehydrogenase E1 component: aceE (EpC_07910); dihydrolipoyl dehydrogenase: lpdA; pyruvate dehydrogenase E2 component (dihydrolipoyllysine-residue acetyltransferase): aceF (EpC_07920).
  4-Coumarate <=> 4-Hydroxystyrene. 4-Coumarate <=> 4-Hydroxystyrene + CO2 (R02952, EC 4.1.1.102). Catalysed by flavin prenyltransferase: ubiX.
  Sinapyl alcohol <=> Syringyl lignin (R03919, EC 1.11.1.21). Catalysed by catalase-peroxidase: katG (EpC_14820).
  L-Tyrosine <=> 3-(4-Hydroxyphenyl)pyruvate. L-Tyrosine + 2-Oxoglutarate <=> 3-(4-Hydroxyphenyl)pyruvate + L-Glutamate (R00734, EC 2.6.1.1, 2.6.1.57, 2.6.1.9). Catalysed by aspartate aminotransferase: aspC; histidinol-phosphate aminotransferase: hisC; aromatic-amino-acid transaminase: tyrB.
  Coniferyl alcohol <=> Guaiacyl lignin (R02596, EC 1.11.1.21). Catalysed by catalase-peroxidase: katG.
  4-Coumaryl alcohol <=> p-Hydroxyphenyl lignin (R04007, EC 1.11.1.21). Catalysed by catalase-peroxidase: katG.
  Dimethylallyl diphosphate <=> tRNA containing 6-isopentenyladenosine. Dimethylallyl diphosphate + tRNA adenine <=> Diphosphate + tRNA containing 6-isopentenyladenosine (R01122, EC 2.5.1.75). Catalysed by tRNA dimethylallyltransferase: miaA (EpC_04980).
  Dimethylallyl diphosphate <=> 1-Hydroxy-2-methyl-2-butenyl 4-diphosphate. Dimethylallyl diphosphate + 2 Oxidized ferredoxin + H2O <=> 1-Hydroxy-2-methyl-2-butenyl 4-diphosphate + 2 Reduced ferredoxin + 2 H+ (R08210, EC 1.17.7.4). Catalysed by 4-hydroxy-3-methylbut-2-en-1-yl diphosphate reductase: ispH.
  2,3-Dihydroxybenzoate <=> Enterochelin. 6 ATP + 3 2,3-Dihydroxybenzoate + 3 L-Serine <=> Enterochelin + 6 AMP + 6 Diphosphate (R07644, EC 6.3.2.14). Catalysed by enterobactin synthetase component D / holo-[acyl-carrier protein] synthase: ngrA (EpC_13030).
  (S)-2-Acetolactate <=> (R)-Acetoin. (S)-2-Acetolactate <=> (R)-Acetoin + CO2 (R02948, EC 4.1.1.5). Catalysed by acetolactate decarboxylase: budA (EpC_00110).
  L-Valine <=> 3-Methyl-2-oxobutanoic acid. L-Valine + Pyruvate <=> 3-Methyl-2-oxobutanoic acid + L-Alanine (R01215, EC 2.6.1.66). Catalysed by valine--pyruvate aminotransferase: avtA (EpC_36590); alanine-synthesizing transaminase: EpC_12580.
  2-Oxoglutarate <=> Succinyl-CoA. 2-Oxoglutarate + CoA + NAD+ <=> Succinyl-CoA + CO2 + NADH + H+ (R08549, EC 1.2.1.105). Catalysed by 2-oxoglutarate dehydrogenase E1 component: sucA (EpC_24380); dihydrolipoyl dehydrogenase: lpdA; 2-oxoglutarate dehydrogenase E2 component (dihydrolipoamide succinyltransferase): sucB (EpC_24370).
  L-Glutamate <=> 2-Oxoglutarate. 2 L-Glutamate + NADP+ <=> L-Glutamine + 2-Oxoglutarate + NADPH + H+ (R00114, EC 1.4.1.13). Catalysed by glutamate synthase (NADPH) large chain: EpC_03230.
  L-Glutamate <=> L-Glutamyl 5-phosphate. ATP + L-Glutamate <=> ADP + L-Glutamyl 5-phosphate (R00239, EC 2.7.2.11). Catalysed by glutamate 5-kinase: proB (EpC_27160).
  L-Glutamate <=> N-Acetyl-L-glutamate. Acetyl-CoA + L-Glutamate <=> CoA + N-Acetyl-L-glutamate (R00259, EC 2.3.1.1). Catalysed by amino-acid N-acetyltransferase: argA (EpC_28620).
  N-Acetyl-L-glutamate <=> N-Acetyl-L-glutamate 5-phosphate. ATP + N-Acetyl-L-glutamate <=> ADP + N-Acetyl-L-glutamate 5-phosphate (R02649, EC 2.7.2.8). Catalysed by acetylglutamate kinase: argB (EpC_01570).
  L-Glutamate + L-Aspartate 4-semialdehyde <=> 2-Oxoglutarate + L-2,4-Diaminobutanoate (R06977, EC 2.6.1.76). Catalysed by diaminobutyrate-2-oxoglutarate transaminase: dat (EpC_04500).
  Links L-2,4-Diaminobutanoate and 1,3-Diaminopropane. L-2,4-Diaminobutanoate <=> 1,3-Diaminopropane + CO2 (R07650, EC 4.1.1.86). Catalysed by L-2,4-diaminobutyrate decarboxylase: ddc (EpC_04510), EpC_32410.
  Uroporphyrinogen I <=> Coproporphyrinogen I. Uroporphyrinogen I <=> Coproporphyrinogen I + 4 CO2 (R04972, EC 4.1.1.37). Catalysed by uroporphyrinogen decarboxylase: hemE.
  Heme <=> Heme O. Heme + H2O + trans,trans-Farnesyl diphosphate <=> Heme O + Diphosphate (R07411, EC 2.5.1.141). Catalysed by heme o synthase: cyoE (EpC_26290).
  3-Phospho-D-glycerate <=> 3-Phospho-D-glyceroyl phosphate. ATP + 3-Phospho-D-glycerate <=> ADP + 3-Phospho-D-glyceroyl phosphate (R01512, EC 2.7.2.3). Catalysed by phosphoglycerate kinase: pgk (EpC_29660).
  3-Phospho-D-glycerate <=> 3-Phosphonooxypyruvate. 3-Phospho-D-glycerate + NAD+ <=> 3-Phosphonooxypyruvate + NADH + H+ (R01513, EC 1.1.1.95). Catalysed by D-3-phosphoglycerate dehydrogenase / 2-oxoglutarate reductase: serA (EpC_29500).
  L-Serine <=> Pyruvate. L-Serine <=> Pyruvate + Ammonia (R00220, EC 4.3.1.17, 4.3.1.19). Catalysed by L-serine dehydratase: sdaA (EpC_16030); threonine dehydratase: ilvA (EpC_01740).
  L-Serine <=> O-Phospho-L-serine. O-Phospho-L-serine + H2O <=> L-Serine + Orthophosphate (R00582, EC 3.1.3.3). Catalysed by phosphoserine phosphatase: serB (EpC_06670).
  O-Phospho-L-serine <=> 3-Phosphonooxypyruvate. O-Phospho-L-serine + 2-Oxoglutarate <=> 3-Phosphonooxypyruvate + L-Glutamate (R04173, EC 2.6.1.52). Catalysed by phosphoserine aminotransferase: serC (EpC_22750).
  L-Cystathionine <=> L-Homocysteine. L-Cystathionine + H2O <=> L-Homocysteine + Ammonia + Pyruvate (R01286, EC 4.4.1.13). Catalysed by cysteine-S-conjugate beta-lyase: metC (EpC_31400); cysteine-S-conjugate beta-lyase: EpC_15520.
  2-(2'-Methylthio)ethylmalic acid <=> 3-(2'-Methylthio)ethylmalic acid (R08620, EC 4.2.1.170). Catalysed by 3-isopropylmalate/(R)-2-methylmalate dehydratase large subunit: leuC.
  2-Oxo-5-methylthiopentanoic acid <=> Homomethionine. 2-Oxo-5-methylthiopentanoic acid + L-Amino acid <=> Homomethionine + 2-Oxo acid (R08622, EC 2.6.1.-). Catalysed by branched-chain amino acid aminotransferase: ilvE, EpC_14350.
  L-Homocysteine <=> L-Methionine. 5-Methyltetrahydropteroyltri-L-glutamate + L-Homocysteine <=> Tetrahydropteroyltri-L-glutamate + L-Methionine (R04405, EC 2.1.1.14). Catalysed by 5-methyltetrahydropteroyltriglutamate--homocysteine methyltransferase: metE (EpC_02180).
  D-Glycerate <=> 2-Phospho-D-glycerate. D-Glycerate + ATP <=> 2-Phospho-D-glycerate + ADP (R08572, EC 2.7.1.165). Catalysed by glycerate 2-kinase: garK (EpC_28450).
  2-Phospho-D-glycerate <=> Phosphoenolpyruvate. 2-Phospho-D-glycerate <=> Phosphoenolpyruvate + H2O (R00658, EC 4.2.1.11). Catalysed by enolase 1/2/3: eno (EpC_28390).
  2-Phospho-D-glycerate <=> 3-Phospho-D-glycerate (R01518, EC 5.4.2.11). Catalysed by 2,3-bisphosphoglycerate-dependent phosphoglycerate mutase: gpmA (EpC_24170); 2,3-bisphosphoglycerate-dependent phosphoglycerate mutase: gpmB (EpC_06810).
  Ammonia <=> L-Glutamine. L-Glutamine + H2O <=> L-Glutamate + Ammonia (R00256, EC 3.5.1.2, 6.3.5.5). Catalysed by glutaminase: glsA (EpC_18030); carbamoyl-phosphate synthase large subunit: carB; carbamoyl-phosphate synthase small subunit: carA.
  L-Proline <=> (S)-1-Pyrroline-5-carboxylate. L-Proline + NAD+ <=> (S)-1-Pyrroline-5-carboxylate + NADH + H+ (R01248, EC 1.5.1.2). Catalysed by pyrroline-5-carboxylate reductase: proC (EpC_26830).
  L-Proline <=> (S)-1-Pyrroline-5-carboxylate. L-Proline + NADP+ <=> (S)-1-Pyrroline-5-carboxylate + NADPH + H+ (R01251, EC 1.5.1.2). Catalysed by pyrroline-5-carboxylate reductase: proC.
  L-Proline <=> (S)-1-Pyrroline-5-carboxylate. L-Proline + Quinone <=> (S)-1-Pyrroline-5-carboxylate + Hydroquinone (R01253, EC 1.5.5.2). Catalysed by RHH-type transcriptional regulator, proline utilization regulon repressor / proline dehydrogenase / delta 1-pyrroline-5-carboxylate dehydrogenase: putA (EpC_15050).
  ATP + Glycerol <=> ADP + sn-Glycerol 3-phosphate (R00847, EC 2.7.1.30). Catalysed by glycerol kinase: glpK (EpC_01340).
  Phosphatidate <=> CDP-diacylglycerol. CDP-diacylglycerol + H2O <=> CMP + Phosphatidate (R01797, EC 3.6.1.26). Catalysed by CDP-diacylglycerol pyrophosphatase: cdh (EpC_01110).
  CDP-diacylglycerol <=> Phosphatidylserine. CDP-diacylglycerol + L-Serine <=> CMP + Phosphatidylserine (R01800, EC 2.7.8.8). Catalysed by CDP-diacylglycerol---serine O-phosphatidyltransferase: pssA (EpC_09030).
  Phosphatidylserine <=> Phosphatidylethanolamine. Phosphatidylserine <=> Phosphatidylethanolamine + CO2 (R02055, EC 4.1.1.65). Catalysed by phosphatidylserine decarboxylase: psd (EpC_04860).
  Phosphatidate <=> CDP-diacylglycerol. CTP + Phosphatidate <=> Diphosphate + CDP-diacylglycerol (R01799, EC 2.7.7.41). Catalysed by phosphatidate cytidylyltransferase: cdsA (EpC_08750).
  Phosphatidate <=> 1-Acyl-sn-glycerol 3-phosphate. Phosphatidate + CoA <=> 1-Acyl-sn-glycerol 3-phosphate + Acyl-CoA (R02241, EC 2.3.1.51). Catalysed by 1-acyl-sn-glycerol-3-phosphate acyltransferase: plsC (EpC_04460).
  1,2-Diacyl-sn-glycerol <=> Phosphatidate. ATP + 1,2-Diacyl-sn-glycerol <=> ADP + Phosphatidate (R02240, EC 2.7.1.107). Catalysed by diacylglycerol kinase (ATP): dgkA (EpC_33230).
  Phosphatidylcholine <=> (9Z,12Z,15Z)-Octadecatrienoic acid. Phosphatidylcholine + H2O <=> 1-Acyl-sn-glycero-3-phosphocholine + (9Z,12Z,15Z)-Octadecatrienoic acid (R07859, EC 3.1.1.4). Catalysed by phospholipase A1/A2: pldA (EpC_02100).
  Phosphatidylcholine <=> (9Z,12Z,15Z)-Octadecatrienoic acid. Phosphatidylcholine + H2O <=> 2-Acyl-sn-glycero-3-phosphocholine + (9Z,12Z,15Z)-Octadecatrienoic acid (R07860, EC 3.1.1.32). Catalysed by phospholipase A1/A2: pldA.
  ADP <=> ATP. ATP + NDP <=> ADP + Nucleoside triphosphate (R00331, EC 2.7.4.6). Catalysed by nucleoside-diphosphate kinase: ndk (EpC_10420).
  L-Glutamate 5-semialdehyde <=> L-Glutamyl 5-phosphate. L-Glutamate 5-semialdehyde + Orthophosphate + NADP+ <=> L-Glutamyl 5-phosphate + NADPH + H+ (R03313, EC 1.2.1.41). Catalysed by glutamate-5-semialdehyde dehydrogenase: proA (EpC_27150).
  N-Acetyl-L-glutamate 5-semialdehyde <=> N-Acetyl-L-glutamate 5-phosphate. N-Acetyl-L-glutamate 5-semialdehyde + Orthophosphate + NADP+ <=> N-Acetyl-L-glutamate 5-phosphate + NADPH + H+ (R03443, EC 1.2.1.38). Catalysed by N-acetyl-gamma-glutamyl-phosphate reductase: argC (EpC_20190).
  L-Ornithine <=> Putrescine. L-Ornithine <=> Putrescine + CO2 (R00670, EC 4.1.1.17). Catalysed by ornithine decarboxylase: speC (EpC_30030).
  S-Adenosylmethioninamine + Putrescine <=> Spermidine. S-Adenosylmethioninamine + Putrescine <=> 5'-Methylthioadenosine + Spermidine (R01920, EC 2.5.1.16). Catalysed by spermidine synthase: EpC_01140, speE (EpC_08210).
  sn-Glycerol 3-phosphate <=> Glycerone phosphate. sn-Glycerol 3-phosphate + NAD+ <=> Glycerone phosphate + NADH + H+ (R00842, EC 1.1.1.94). Catalysed by glycerol-3-phosphate dehydrogenase (NAD(P)+): gpsA (EpC_01020).
  sn-Glycerol 3-phosphate <=> Glycerone phosphate. sn-Glycerol 3-phosphate + NADP+ <=> Glycerone phosphate + NADPH + H+ (R00844, EC 1.1.1.94). Catalysed by glycerol-3-phosphate dehydrogenase (NAD(P)+): gpsA.
  sn-Glycerol 3-phosphate <=> Glycerone phosphate. sn-Glycerol 3-phosphate + FAD <=> Glycerone phosphate + FADH2 (R00848, EC 1.1.5.3). Catalysed by glycerol-3-phosphate dehydrogenase: glpD (EpC_34430).

Name of this pathway: Biosynthesis of secondary metabolites - Erwinia pyrifoliae Ep1/96
KEGG pathway epy01110
